Glycolysis / Gluconeogenesis in Parabacteroides sp. 426-9 (metagenomic species pangenome msp_0155)
Subsystem of Gut microbiome atlas model msp_0155, a genome-scale metabolic model of Parabacteroides sp. 426-9 (metagenomic species pangenome msp_0155). It holds 15 reactions.
The model file names no subsystems; reactions are grouped by the subsystem or pathway that their identifiers have in BiGG, VMH, KEGG or MetaCyc, so a group may be only a fragment of its pathway.

reaction | equation | compartment | EC | gene rule | PMID
rxn00175: Acetate:CoA ligase (AMP-forming) | ATP + CoA + Acetate + H+ => PPi + AMP + Acetyl-CoA | cytosol | 6.2.1.1 | - | -
rxn00247: ATP:oxaloacetate carboxy-lyase (transphosphorylating) | ATP + Oxaloacetate + H+ => ADP + CO2 + Phosphoenolpyruvate | cytosol | 4.1.1.49 | - | -
rxn00148: ATP:pyruvate O2-phosphotransferase | ADP + Phosphoenolpyruvate => ATP + Pyruvate | cytosol | 2.7.1.40 | - | -
rxn00011: pyruvate:thiamin diphosphate acetaldehydetransferase | Pyruvate + TPP + H+ => CO2 + 2-Hydroxyethyl-ThPP | cytosol | 1.2.4.1, 2.2.1.6, 4.1.1.1 | - | -
rxn13974: pyruvate:ferredoxin 2-oxidoreductase (CoA-acetylating) | CoA + Pyruvate + 2 Oxidizedferredoxin => CO2 + Acetyl-CoA + 2 H+ + 2 Reducedferredoxin | cytosol | 1.2.7.1 | - | -
rxn00459: 2-Phospho-D-glycerate hydro-lyase | 2-Phospho-D-glycerate <=> H2O + Phosphoenolpyruvate | cytosol | 4.2.1.11 | - | -
rxn00704: alpha-D-Glucose 1-phosphate 1,6-phosphomutase | Glucose-1-phosphate <=> D-glucose-6-phosphate | cytosol | 5.4.2.2, 5.4.2.5 | - | -
rxn01977: alpha-D-Glucose 6-phosphate ketol-isomerase | D-glucose-6-phosphate <=> beta-D-Glucose 6-phosphate | cytosol | 5.1.3.15, 5.3.1.9 | - | -
rxn02380: beta-D-Glucose 6-phosphate ketol-isomerase | beta-D-Glucose 6-phosphate <=> D-fructose-6-phosphate | cytosol | 5.3.1.9 | - | -
rxn00747: D-Glyceraldehyde-3-phosphate ketol-isomerase | Glyceraldehyde3-phosphate <=> Glycerone-phosphate | cytosol | 5.3.1.1 | - | -
rxn00781: D-Glyceraldehyde-3-phosphate:NAD+ oxidoreductase(phosphorylating) | NAD + Phosphate + Glyceraldehyde3-phosphate <=> NADH + 1,3-Bisphospho-D-glycerate | cytosol | 1.2.1.12, 1.2.1.13, 1.2.1.59 | - | -
rxn01100: ATP:3-phospho-D-glycerate 1-phosphotransferase | ADP + 1,3-Bisphospho-D-glycerate => ATP + H+ + 3-Phosphoglycerate | cytosol | 2.7.2.3 | - | -
rxn01106: 2-Phospho-D-glycerate 2,3-phosphomutase | 2-Phospho-D-glycerate <=> 3-Phosphoglycerate | cytosol | 5.4.2.1, 5.4.2.4 | - | -
rxn01171: alpha-D-Glucose 1-epimerase | D-Glucose <=> beta-D-Glucose | cytosol | 5.1.3.3 | - | -
rxn01169: ATP:D-glucose 6-phosphotransferase | ATP + beta-D-Glucose => ADP + beta-D-Glucose 6-phosphate | cytosol | 2.7.1.1, 2.7.1.2 | - | -